Phosphatidylcholine Biosynthesis PC(24:1(15Z)/24:0) (SMP0131363, PW133031)

Organism: Mus musculus
Category: Metabolite Pathway / Metabolic
Propagated by homology from PW015925

Summary:
Phosphatidylcholines (PC) are a class of phospholipids that incorporate a phosphocholine headgroup into a diacylglycerol backbone. They are the most abundant phospholipid in eukaryotic cell membranes and has both structural and signalling roles. In eukaryotes, there exist two phosphatidylcholine biosynthesis pathways: the Kennedy pathway and the methylation pathway. The Kennedy pathway begins with the direct phosphorylation of free choline into phosphocholine followed by conversion into CDP-choline and subsequently phosphatidylcholine. It is the major synthesis route in animals. The methylation pathway involves the 3 successive methylations of phosphatidylethanolamine to form phosphatidylcholine. The first reaction of the Kennedy pathway involves the cytosol-localized enzyme choline/ethanolamine kinase catalyzing the conversion of choline into phosphocholine. Second, choline-phosphate cytidylyltransferase, localized to the endoplasmic reticulum membrane, catalyzes the conversion of phosphocholine to CDP-choline. Last, choline/ethanolaminephosphotransferase catalyzes phosphatidylcholine biosynthesis from CDP-choline. It requires either magnesium or manganese ions as cofactors. A parallel Kennedy pathway forms phosphatidylethanolamine from ethanolamine - the only difference being a different enzyme, ethanolamine-phosphate cytidylyltransferase, catalyzing the second step. Phosphatidylethanolamine is also synthesized from phosphatidylserine in the mitochondrial membrane by phosphatidylserine decarboxylase. Phosphatidylethanolamine funnels into the methylation pathway in which phosphatidylethanolamine N-methyltransferase (PEMT) then catalyzes three sequential N-methylation steps to convert phosphatidylethanolamine to phosphatidylcholine. PEMT uses S-adenosyl-L-methionine as a methyl donor.

Reactions among these elements:
1. Ethanolamine + Adenosine triphosphate => O-Phosphoethanolamine + Adenosine diphosphate + Hydrogen Ion; enzyme: Choline/ethanolamine kinase (Chka)
2. Cytidine triphosphate + O-Phosphoethanolamine => Pyrophosphate + CDP-ethanolamine; enzyme: Ethanolamine-phosphate cytidylyltransferase (Pcyt2)
3. CDP-ethanolamine + DG(24:1(15Z)/24:0/0:0) => Cytidine monophosphate + PE(24:1(15Z)/24:0); enzyme: Choline/ethanolaminephosphotransferase
4. S-Adenosylmethionine + PE(24:1(15Z)/24:0) => S-Adenosylhomocysteine + PE-NMe(24:1(15Z)/24:0); enzyme: Phosphatidylethanolamine N-methyltransferase
5. PE-NMe(24:1(15Z)/24:0) + S-Adenosylmethionine => PE-NMe2(24:1(15Z)/24:0) + S-Adenosylhomocysteine; enzyme: Phosphatidylethanolamine N-methyltransferase
6. S-Adenosylmethionine + PE-NMe2(24:1(15Z)/24:0) => S-Adenosylhomocysteine + PC(24:1(15Z)/24:0); enzyme: Phosphatidylethanolamine N-methyltransferase
7. Choline + Adenosine triphosphate => Phosphorylcholine + Adenosine diphosphate; enzyme: Choline/ethanolamine kinase (Chka)
8. Phosphorylcholine + Cytidine triphosphate + Hydrogen Ion => CDP-Choline + Pyrophosphate; enzyme: Choline-phosphate cytidylyltransferase (Pcyt1a)
9. CDP-Choline + DG(24:1(15Z)/24:0/0:0) => Cytidine monophosphate + Hydrogen Ion + PC(24:1(15Z)/24:0); enzyme: Choline/ethanolaminephosphotransferase
10. PS(24:1(15Z)/24:0) => PE(24:1(15Z)/24:0) + Carbon dioxide; enzyme: Phosphatidylserine decarboxylase

Proteins:
Ethanolamine-phosphate cytidylyltransferase (Pcyt2, Q922E4); Phosphatidylethanolamine N-methyltransferase (Pemt, Q61907); Phosphatidylethanolamine N-methyltransferase (Pemt, Q8R0I1); Choline-phosphate cytidylyltransferase; Choline/ethanolamine kinase; Choline/EthanolaminePhosphoTransferase

Genes in the diagram:
Chka, Cept1

Metabolites:
Adenosine diphosphate; Adenosine triphosphate; Carbon dioxide; CDP-Choline; CDP-ethanolamine; Choline; Cytidine monophosphate; Cytidine triphosphate; DG(24:1(15Z)/24:0/0:0); Ethanolamine; Hydrogen Ion; O-Phosphoethanolamine; PC(24:1(15Z)/24:0); PE(24:1(15Z)/24:0); PE-NMe(24:1(15Z)/24:0); PE-NMe2(24:1(15Z)/24:0); Phosphorylcholine; PS(24:1(15Z)/24:0); Pyrophosphate; S-Adenosylhomocysteine; S-Adenosylmethionine

References:
PMID 8307580, PMID 7918629, PMID 9148929, PMID 15489334, PMID 21183079, PMID 9714798, PMID 10706593, PMID 19468303